One subsystem of Hyphomicrobium-nitrativorans (paromita98/RECONSTRUCTION-OF-GENOME-SCALE-METABOLIC-MODEL), a genome-scale metabolic model of Hyphomicrobium nitrativorans: 62 reactions and 13 genes.

- H+ + NADH + (2E)-Dodecenoyl-[acp] → NAD + Dodecanoyl-ACP in the cytosol. Dodecanoyl-[acyl-carrier protein]:malonyl-CoA C-acyltransferase(decarboxylating, oxoacyl- and enoyl-reducing) (EC 1.3.1.9), encoded by NC_022997_1_1718990_1718232 or NC_022997_1_199452_198685 or NC_022997_1_2238849_2237194. KEGG R04724; MetaNetX MNXR109080.
- H+ + Dodecanoyl-ACP + Malonyl-acyl-carrierprotein- → CO2 + 3-oxotetradecanoyl-acp + ACP in the cytosol. dodecanoyl-[acyl-carrier-protein]:malonyl-[acyl-carrier-protein] C-acyltransferase (decarboxylating) (EC 2.3.1.179, 2.3.1.41), encoded by NC_022997_1_123013_123939 or NC_022997_1_1534510_1533278 or NC_022997_1_1538141_1536915 or NC_022997_1_200861_199635 or NC_022997_1_2238849_2237194 or NC_022997_1_2355438_2354185 or NC_022997_1_2397655_2396450 or NC_022997_1_3538040_3537075 or NC_022997_1_964286_963027. KEGG R04726; MetaNetX MNXR109082.
- NADP + HMA ⇌ H+ + NADPH + 3-oxotetradecanoyl-acp in the cytosol. (3R)-3-Hydroxytetradecanoyl-[acyl-carrier-protein]:NADP+ oxidoreductase (EC 1.1.1.100), encoded by NC_022997_1_2238849_2237194 or NC_022997_1_2357019_2356279. KEGG R04566; MetaNetX MNXR94944.
- (R)-3-Hydroxybutanoyl-[acyl-carrier protein] → H2O + But-2-enoyl-[acyl-carrier protein] in the cytosol. (3R)-3-Hydroxybutanoyl-[acyl-carrier-protein] hydro-lyase (EC 4.2.1.59, 4.2.1.58, 4.2.1.60, 4.2.1.61), encoded by NC_022997_1_201455_200946. KEGG R04428; MetaNetX MNXR94886.
- H+ + NADH + But-2-enoyl-[acyl-carrier protein] → NAD + Butyryl-ACP in the cytosol. Butyryl-[acyl-carrier protein]:malonyl-CoA C-acyltransferase(decarboxylating, oxoacyl- and enoyl-reducing) (EC 1.3.1.9), encoded by NC_022997_1_1718990_1718232 or NC_022997_1_199452_198685 or NC_022997_1_2238849_2237194. KEGG R04429; MetaNetX MNXR108883.
- H+ + Butyryl-ACP + Malonyl-acyl-carrierprotein- → CO2 + 3-Oxohexanoyl-[acp] + ACP in the cytosol. butyryl-[acyl-carrier protein]:malonyl-[acyl-carrier-protein] C-acyltransferase (decarboxylating) (EC 2.3.1.179, 2.3.1.41), encoded by NC_022997_1_123013_123939 or NC_022997_1_1534510_1533278 or NC_022997_1_1538141_1536915 or NC_022997_1_200861_199635 or NC_022997_1_2238849_2237194 or NC_022997_1_2355438_2354185 or NC_022997_1_2397655_2396450 or NC_022997_1_3538040_3537075 or NC_022997_1_964286_963027. KEGG R04952; MetaNetX MNXR109245.
- NADP + D-3-Hydroxyhexanoyl-[acp] ⇌ H+ + NADPH + 3-Oxohexanoyl-[acp] in the cytosol. (3R)-3-Hydroxyhexanoyl-[acyl-carrier-protein]:NADP+ oxidoreductase (EC 1.1.1.100), encoded by NC_022997_1_2238849_2237194 or NC_022997_1_2357019_2356279. KEGG R04953; MetaNetX MNXR94952.
- (R)-3-Hydroxyacyl-[acyl-carrier protein] ⇌ H2O + But-2-enoyl-[acyl-carrier protein] in the cytosol. 3-hydroxyacyl-[acyl-carrier-protein] dehydratase (n-C4:0) (EC 4.2.1.59, 4.2.1.58, 4.2.1.60, 4.2.1.61), encoded by NC_022997_1_201455_200946.
- D-3-Hydroxyhexanoyl-[acp] ⇌ H2O + (2E)-Hexenoyl-[acp] in the cytosol. (3R)-3-Hydroxybutanoyl-[acyl-carrier-protein] hydro-lyase (EC 4.2.1.59, 4.2.1.58, 4.2.1.60, 4.2.1.61), encoded by NC_022997_1_201455_200946 or NC_022997_1_2238849_2237194. KEGG R04954; MetaNetX MNXR94887.
- H+ + NADH + (2E)-Hexenoyl-[acp] → NAD + Hexanoyl-ACP in the cytosol. Hexanoyl-[acyl-carrier protein]:malonyl-CoA C-acyltransferase(decarboxylating, oxoacyl- and enoyl-reducing) (EC 1.3.1.9), encoded by NC_022997_1_1718990_1718232 or NC_022997_1_199452_198685 or NC_022997_1_2238849_2237194. KEGG R04955; MetaNetX MNXR109246.
- H+ + Hexanoyl-ACP + Malonyl-acyl-carrierprotein- → CO2 + 3-oxooctanoyl-acp + ACP in the cytosol. hexanoyl-[acyl-carrier protein]:malonyl-[acyl-carrier-protein] C-acyltransferase (decarboxylating) (EC 2.3.1.179, 2.3.1.41), encoded by NC_022997_1_123013_123939 or NC_022997_1_1534510_1533278 or NC_022997_1_1538141_1536915 or NC_022997_1_200861_199635 or NC_022997_1_2238849_2237194 or NC_022997_1_2355438_2354185 or NC_022997_1_2397655_2396450 or NC_022997_1_3538040_3537075 or NC_022997_1_964286_963027. KEGG R04957; MetaNetX MNXR109248.
- NADP + (R)-3-Hydroxyoctanoyl-[acyl-carrier protein] ⇌ H+ + NADPH + 3-oxooctanoyl-acp in the cytosol. (3R)-3-Hydroxyoctanoyl-[acyl-carrier-protein]:NADP+ oxidoreductase (EC 1.1.1.100), encoded by NC_022997_1_2238849_2237194 or NC_022997_1_2357019_2356279. KEGG R04536; MetaNetX MNXR94953.
- H+ + NADPH + (2E)-Hexenoyl-[acp] → NADP + Hexanoyl-ACP in the cytosol. Hexanoyl-[acyl-carrier protein]:oxoacyl- and enoyl-reducing and thioester-hydrolysing) (EC 1.3.1.39, 1.3.1.10), encoded by NC_022997_1_1718990_1718232 or NC_022997_1_2238849_2237194. KEGG R04956; MetaNetX MNXR109247.
- R-3-hydroxypalmitoyl-acyl-carrierprotein- ⇌ H2O + (2E)-Hexadecenoyl-[acp] in the cytosol. (3R)-3-Hydroxypalmitoyl-[acyl-carrier-protein] hydro-lyase (EC 4.2.1.59, 4.2.1.58, 4.2.1.60, 4.2.1.61), encoded by NC_022997_1_201455_200946 or NC_022997_1_2238849_2237194. KEGG R04544; MetaNetX MNXR94881.
- H+ + NADH + (2E)-Hexadecenoyl-[acp] → NAD + hexadecanoyl-acp in the cytosol. Hexadecanoyl-[acyl-carrier protein]:malonyl-CoA C-acyltransferase(decarboxylating, oxoacyl- and enoyl-reducing) (EC 1.3.1.9), encoded by NC_022997_1_1718990_1718232 or NC_022997_1_199452_198685 or NC_022997_1_2238849_2237194. KEGG R04969; MetaNetX MNXR109258.
- H+ + NADH + (2E)-Hexadecenoyl-[acp] → NAD + Palmitoyl-ACP in the cytosol. trans hexadecenoyl-[acp] reductase (EC 1.3.1.9), encoded by NC_022997_1_1718990_1718232 or NC_022997_1_199452_198685.
- H+ + Malonyl-acyl-carrierprotein- + Palmitoyl-ACP → CO2 + ACP + 3-Oxooctadecanoyl-[acyl-carrier protein] in the cytosol. 3-oxoacyl-[acyl-carrier-protein] synthase (n-C18:0) (EC 2.3.1.179, 2.3.1.41), encoded by NC_022997_1_1534510_1533278 or NC_022997_1_1538141_1536915 or NC_022997_1_200861_199635 or NC_022997_1_2355438_2354185 or NC_022997_1_2397655_2396450 or NC_022997_1_964286_963027.
- H+ + NADPH + 3-Oxooctadecanoyl-[acyl-carrier protein] ⇌ NADP + R-3-Hydroxyoctadecanoyl-acyl-carrierprotein- in the cytosol. 3-oxoacyl-[acyl-carrier-protein] reductase (n-C18:0) (EC 1.1.1.100), encoded by NC_022997_1_2357019_2356279.
- R-3-Hydroxyoctadecanoyl-acyl-carrierprotein- → H2O + trans-octadec-2-enoyl-[acyl-carrier protein] in the cytosol. 3-hydroxyacyl-[acyl-carrier-protein] dehydratase (n-C18:0) (EC 4.2.1.59, 4.2.1.58, 4.2.1.60, 4.2.1.61), encoded by NC_022997_1_201455_200946. KEGG R07764; MetaNetX MNXR94883.
- H+ + NADPH + (2E)-Hexadecenoyl-[acp] ⇌ NADP + Palmitoyl-ACP in the cytosol. trans hexadecenoyl-[acp] reductase (NADPH, B-specific) (EC 1.3.1.39, 1.3.1.10), encoded by NC_022997_1_1718990_1718232.
- (R)-3-Hydroxyoctanoyl-[acyl-carrier protein] → H2O + (2E)-Octenoyl-[acp] in the cytosol. (3R)-3-Hydroxybutanoyl-[acyl-carrier-protein] hydro-lyase (EC 4.2.1.59, 4.2.1.58, 4.2.1.60, 4.2.1.61), encoded by NC_022997_1_201455_200946 or NC_022997_1_2238849_2237194. KEGG R04537; MetaNetX MNXR94888.
- H+ + NADH + (2E)-Octenoyl-[acp] → NAD + Octanoyl-ACP in the cytosol. Octanoyl-[acyl-carrier protein]:malonyl-CoA C-acyltransferase(decarboxylating, oxoacyl- and enoyl-reducing) (EC 1.3.1.9), encoded by NC_022997_1_1718990_1718232 or NC_022997_1_199452_198685 or NC_022997_1_2238849_2237194. KEGG R04958; MetaNetX MNXR109249.
- H+ + Octanoyl-ACP + Malonyl-acyl-carrierprotein- → CO2 + 3-oxodecanoyl-acp + ACP in the cytosol. Octanoyl-[acyl-carrier protein]:malonyl-[acyl-carrier-protein] C-acyltransferase (decarboxylating) (EC 2.3.1.179, 2.3.1.41), encoded by NC_022997_1_123013_123939 or NC_022997_1_1534510_1533278 or NC_022997_1_1538141_1536915 or NC_022997_1_200861_199635 or NC_022997_1_2238849_2237194 or NC_022997_1_2355438_2354185 or NC_022997_1_2397655_2396450 or NC_022997_1_3538040_3537075 or NC_022997_1_964286_963027. KEGG R04960; MetaNetX MNXR109251.
- H+ + NADPH + 3-oxodecanoyl-acp → NADP + (R)-3-Hydroxydecanoyl-[acyl-carrier protein] in the cytosol. (3R)-3-Hydroxydecanoyl-[acyl-carrier-protein]:NADP+ oxidoreductase (EC 1.1.1.100), encoded by NC_022997_1_2238849_2237194 or NC_022997_1_2357019_2356279. KEGG R04534; MetaNetX MNXR94941.
- (R)-3-Hydroxydecanoyl-[acyl-carrier protein] ⇌ H2O + (2E)-Decenoyl-[acp] in the cytosol. (3R)-3-Hydroxybutanoyl-[acyl-carrier-protein] hydro-lyase (EC 4.2.1.59, 4.2.1.58, 4.2.1.60, 4.2.1.61), encoded by NC_022997_1_201455_200946 or NC_022997_1_2238849_2237194. KEGG R04535; MetaNetX MNXR94876.
- H+ + NADH + (2E)-Decenoyl-[acp] → NAD + Decanoyl-ACP in the cytosol. Decanoyl-[acyl-carrier protein]:malonyl-CoA C-acyltransferase(decarboxylating, oxoacyl- and enoyl-reducing) (EC 1.3.1.9), encoded by NC_022997_1_1718990_1718232 or NC_022997_1_199452_198685 or NC_022997_1_2238849_2237194. KEGG R04961; MetaNetX MNXR109252.
- H+ + Decanoyl-ACP + Malonyl-acyl-carrierprotein- → CO2 + 3-oxododecanoyl-acp + ACP in the cytosol. Decanoyl-[acyl-carrier protein]:malonyl-[acyl-carrier-protein] C-acyltransferase (decarboxylating) (EC 2.3.1.179, 2.3.1.41), encoded by NC_022997_1_123013_123939 or NC_022997_1_1534510_1533278 or NC_022997_1_1538141_1536915 or NC_022997_1_200861_199635 or NC_022997_1_2238849_2237194 or NC_022997_1_2355438_2354185 or NC_022997_1_2397655_2396450 or NC_022997_1_3538040_3537075 or NC_022997_1_964286_963027. KEGG R04963; MetaNetX MNXR109254.
- NADP + D-3-Hydroxydodecanoyl-[acp] ⇌ H+ + NADPH + 3-oxododecanoyl-acp in the cytosol. (3R)-3-Hydroxydodecanoyl-[acyl-carrier-protein]:NADP+ oxidoreductase (EC 1.1.1.100), encoded by NC_022997_1_2238849_2237194 or NC_022997_1_2357019_2356279. KEGG R04964; MetaNetX MNXR94942.
- H+ + NADPH + (2E)-Octenoyl-[acp] → NADP + Octanoyl-ACP in the cytosol. Octanoyl-[acyl-carrier protein]:malonyl-CoA C-acyltransferase(decarboxylating, oxoacyl- and enoyl-reducing and thioester-hydrolysing) (EC 1.3.1.39, 1.3.1.10), encoded by NC_022997_1_1718990_1718232 or NC_022997_1_2238849_2237194. KEGG R04959; MetaNetX MNXR109250.
- HMA ⇌ H2O + (2E)-Tetradecenoyl-[acp] in the cytosol. (3R)-3-Hydroxypalmitoyl-[acyl-carrier-protein] hydro-lyase (EC 4.2.1.59, 4.2.1.58, 4.2.1.60, 4.2.1.61), encoded by NC_022997_1_201455_200946 or NC_022997_1_2238849_2237194. KEGG R04568; MetaNetX MNXR94879.
- H+ + NADH + (2E)-Tetradecenoyl-[acp] → NAD + Myristoyl-ACP in the cytosol. Tetradecanoyl-[acyl-carrier protein]:malonyl-CoA C-acyltransferase(decarboxylating, oxoacyl- and enoyl-reducing) (EC 1.3.1.9), encoded by NC_022997_1_1718990_1718232 or NC_022997_1_199452_198685 or NC_022997_1_2238849_2237194. KEGG R04966; MetaNetX MNXR109255.
- H+ + Myristoyl-ACP + Malonyl-acyl-carrierprotein- → CO2 + 3-oxohexadecanoyl-acp + ACP in the cytosol. Tetradecanoyl-[acyl-carrier protein]:malonyl-[acyl-carrier-protein] C-acyltransferase (decarboxylating) (EC 2.3.1.179, 2.3.1.41), encoded by NC_022997_1_123013_123939 or NC_022997_1_1534510_1533278 or NC_022997_1_1538141_1536915 or NC_022997_1_200861_199635 or NC_022997_1_2238849_2237194 or NC_022997_1_2355438_2354185 or NC_022997_1_2397655_2396450 or NC_022997_1_3538040_3537075 or NC_022997_1_964286_963027. KEGG R04968; MetaNetX MNXR109257.
- NADP + R-3-hydroxypalmitoyl-acyl-carrierprotein- ⇌ H+ + NADPH + 3-oxohexadecanoyl-acp in the cytosol. (3R)-3-Hydroxypalmitoyl-[acyl-carrier-protein]:NADP+ oxidoreductase (EC 1.1.1.100), encoded by NC_022997_1_2238849_2237194 or NC_022997_1_2357019_2356279. KEGG R04543; MetaNetX MNXR94946.
- NADP + (R)-3-Hydroxybutanoyl-[acyl-carrier protein] ⇌ H+ + NADPH + Acetoacetyl-ACP in the cytosol. (3R)-3-Hydroxybutanoyl-[acyl-carrier protein]:NADP+ oxidoreductase (EC 1.1.1.100), encoded by NC_022997_1_2238849_2237194 or NC_022997_1_2357019_2356279. KEGG R04533; MetaNetX MNXR94951.
- H+ + NADPH + (2E)-Dodecenoyl-[acp] → NADP + Dodecanoyl-ACP in the cytosol. Dodecanoyl-[acyl-carrier protein]: malonyl-CoA C-acyltransferase(decarboxylating, oxoacyl- and enoyl-reducing and thioester-hydrolysing) (EC 1.3.1.39, 1.3.1.10), encoded by NC_022997_1_1718990_1718232 or NC_022997_1_2238849_2237194. KEGG R04725; MetaNetX MNXR109081.
- H+ + NADH + trans-2,3-Dehydroacyl-[acyl-carrier protein] → NAD + Acyl-[acyl-carrier protein] in the cytosol. acyl-[acyl-carrier-protein]:NAD+ oxidoreductase (EC 1.3.1.9), encoded by NC_022997_1_1718990_1718232 or NC_022997_1_199452_198685. KEGG R01403; MetaNetX MNXR106970.
- H+ + NADPH + trans-2,3-Dehydroacyl-[acyl-carrier protein] → NADP + Acyl-[acyl-carrier protein] in the cytosol. Acyl-[acyl-carrier protein]:NADP+ oxidoreductase (A-specific) (EC 1.3.1.39, 1.3.1.10), encoded by NC_022997_1_1718990_1718232. KEGG R01404; MetaNetX MNXR106971.
- R-3-hydroxypalmitoyl-acyl-carrierprotein- ⇌ H2O + 2-Hexadecenoyl-[acyl-carrier protein] in the cytosol. (3R)-3-Hydroxypalmitoyl-[acyl-carrier protein] hydro-lyase (EC 4.2.1.59, 4.2.1.58, 4.2.1.60, 4.2.1.61), encoded by NC_022997_1_201455_200946.
- H+ + NADH + (2E)-Octadecenoyl-[acp] → NAD + Stearoyl-[acyl-carrier protein] in the cytosol. rxn07579 (EC 1.3.1.9), encoded by NC_022997_1_1718990_1718232 or NC_022997_1_199452_198685. KEGG R07765; MetaNetX MNXR111353.
- H+ + Malonyl-acyl-carrierprotein- + cis-dec-3-enoyl-[acyl-carrier protein] → CO2 + ACP + 3-oxo-cis-dodec-5-enoyl-[acyl-carrier protein] in the cytosol. 3-oxoacyl-[acyl-carrier-protein] synthase (n-C12:1) (EC 2.3.1.179, 2.3.1.41), encoded by NC_022997_1_1534510_1533278 or NC_022997_1_1538141_1536915 or NC_022997_1_200861_199635 or NC_022997_1_2355438_2354185 or NC_022997_1_2397655_2396450 or NC_022997_1_964286_963027.
- H+ + NADPH + 3-oxo-cis-dodec-5-enoyl-[acyl-carrier protein] ⇌ NADP + (R)-3-hydroxy-cis-dodec-5-enoyl-[acyl-carrier protein] in the cytosol. 3-oxoacyl-[acyl-carrier-protein] reductase (n-C12:1) (EC 1.1.1.100), encoded by NC_022997_1_2357019_2356279.
- (R)-3-hydroxy-cis-dodec-5-enoyl-[acyl-carrier protein] → H2O + trans-3-cis-5-dodecenoyl-[acyl-carrier protein] in the cytosol. 3-hydroxyacyl-[acyl-carrier-protein] dehydratase (n-C12:1) (EC 4.2.1.59, 4.2.1.58, 4.2.1.60, 4.2.1.61), encoded by NC_022997_1_201455_200946.
- H+ + NADH + trans-3-cis-5-dodecenoyl-[acyl-carrier protein] ⇌ NAD + cis-dodec-5-enoyl-[acyl-carrier protein] in the cytosol. enoyl-[acyl-carrier-protein] reductase (NADH) (n-C12:1) (EC 1.3.1.9), encoded by NC_022997_1_1718990_1718232 or NC_022997_1_199452_198685.
- H+ + Malonyl-acyl-carrierprotein- + cis-dodec-5-enoyl-[acyl-carrier protein] → CO2 + ACP + 3-oxo-cis-myristol-7-eoyl-[acyl-carrier protein] in the cytosol. 3-oxoacyl-[acyl-carrier-protein] synthase (n-C14:1) (EC 2.3.1.179, 2.3.1.41), encoded by NC_022997_1_1534510_1533278 or NC_022997_1_1538141_1536915 or NC_022997_1_200861_199635 or NC_022997_1_2355438_2354185 or NC_022997_1_2397655_2396450 or NC_022997_1_964286_963027.
- H+ + NADPH + 3-oxo-cis-myristol-7-eoyl-[acyl-carrier protein] ⇌ NADP + (R)-3-hydroxy-cis-myristol-7-eoyl-[acyl-carrier protein] in the cytosol. 3-oxoacyl-[acyl-carrier-protein] reductase (n-C14:1) (EC 1.1.1.100), encoded by NC_022997_1_2357019_2356279.
- (R)-3-hydroxy-cis-myristol-7-eoyl-[acyl-carrier protein] → H2O + trans-3-cis-7-myristoleoyl-[acyl-carrier protein] in the cytosol. 3-hydroxyacyl-[acyl-carrier-protein] dehydratase (n-C14:1) (EC 4.2.1.59, 4.2.1.58, 4.2.1.60, 4.2.1.61), encoded by NC_022997_1_201455_200946.
- H+ + NADH + trans-3-cis-7-myristoleoyl-[acyl-carrier protein] ⇌ NAD + Tetradecenoyl-ACP in the cytosol. enoyl-[acyl-carrier-protein] reductase (NADH) (n-C14:1) (EC 1.3.1.9), encoded by NC_022997_1_1718990_1718232 or NC_022997_1_199452_198685.
- H+ + Malonyl-acyl-carrierprotein- + Tetradecenoyl-ACP → CO2 + ACP + 3-oxo-cis-palm-9-eoyl-[acyl-carrier protein] in the cytosol. 3-oxoacyl-[acyl-carrier-protein] synthase (n-C16:1) (EC 2.3.1.179, 2.3.1.41), encoded by NC_022997_1_1534510_1533278 or NC_022997_1_1538141_1536915 or NC_022997_1_200861_199635 or NC_022997_1_2355438_2354185 or NC_022997_1_2397655_2396450 or NC_022997_1_964286_963027.
- H+ + NADPH + 3-oxo-cis-palm-9-eoyl-[acyl-carrier protein] ⇌ NADP + (R)-3-hydroxy-cis-palm-9-eoyl-[acyl-carrier protein] in the cytosol. 3-oxoacyl-[acyl-carrier-protein] reductase (n-C16:1) (EC 1.1.1.100), encoded by NC_022997_1_2357019_2356279.
- (R)-3-hydroxy-cis-palm-9-eoyl-[acyl-carrier protein] → H2O + trans-3-cis-9-palmitoleoyl-[acyl-carrier protein] in the cytosol. 3-hydroxyacyl-[acyl-carrier-protein] dehydratase (n-C16:1) (EC 4.2.1.59, 4.2.1.58, 4.2.1.60, 4.2.1.61), encoded by NC_022997_1_201455_200946.
- H+ + NADH + trans-3-cis-9-palmitoleoyl-[acyl-carrier protein] ⇌ NAD + Hexadecenoyl-ACP in the cytosol. enoyl-[acyl-carrier-protein] reductase (NADH) (n-C16:1) (EC 1.3.1.9), encoded by NC_022997_1_1718990_1718232 or NC_022997_1_199452_198685.
- H+ + Malonyl-acyl-carrierprotein- + Hexadecenoyl-ACP → CO2 + ACP + 3-oxo-cis-vacc-11-enoyl-[acyl-carrier protein] in the cytosol. 3-oxoacyl-[acyl-carrier-protein] synthase (n-C18:1) (EC 2.3.1.179, 2.3.1.41), encoded by NC_022997_1_1534510_1533278 or NC_022997_1_1538141_1536915 or NC_022997_1_200861_199635 or NC_022997_1_2355438_2354185 or NC_022997_1_2397655_2396450 or NC_022997_1_964286_963027.
- H+ + NADPH + 3-oxo-cis-vacc-11-enoyl-[acyl-carrier protein] ⇌ NADP + (R)-3-hydroxy-cis-vacc-11-enoyl-[acyl-carrier protein] in the cytosol. 3-oxoacyl-[acyl-carrier-protein] reductase (n-C18:1) (EC 1.1.1.100), encoded by NC_022997_1_2357019_2356279.
- (R)-3-hydroxy-cis-vacc-11-enoyl-[acyl-carrier protein] → H2O + trans-3-cis-11-vacceoyl-[acyl-carrier protein] in the cytosol. 3-hydroxyacyl-[acyl-carrier-protein] dehydratase (n-C18:1) (EC 4.2.1.59, 4.2.1.58, 4.2.1.60, 4.2.1.61), encoded by NC_022997_1_201455_200946.
- H+ + NADH + trans-3-cis-11-vacceoyl-[acyl-carrier protein] ⇌ NAD + Octadecenoyl-ACP in the cytosol. enoyl-[acyl-carrier-protein] reductase (NADH) (n-C18:1) (EC 1.3.1.9), encoded by NC_022997_1_1718990_1718232 or NC_022997_1_199452_198685.
- 12 H+ + 8 NADPH + 4 Malonyl-acyl-carrierprotein- + Iso-C6:0 ACP → 4 CO2 + 4 H2O + 8 NADP + 4 ACP + Iso-C14:0 ACP in the cytosol. b-ketoacyl synthetase (Iso-C14:0) (EC 2.3.1.179, 2.3.1.41), encoded by NC_022997_1_1534510_1533278 or NC_022997_1_1538141_1536915 or NC_022997_1_200861_199635 or NC_022997_1_2355438_2354185 or NC_022997_1_2397655_2396450 or NC_022997_1_964286_963027.
- 12 H+ + 8 NADPH + 4 Malonyl-acyl-carrierprotein- + Iso-C7:0 ACP → 4 CO2 + 4 H2O + 8 NADP + 4 ACP + iso-C15:0 ACP in the cytosol. b-ketoacyl synthetase (Iso-C15:0) (EC 2.3.1.179, 2.3.1.41), encoded by NC_022997_1_1534510_1533278 or NC_022997_1_1538141_1536915 or NC_022997_1_200861_199635 or NC_022997_1_2355438_2354185 or NC_022997_1_2397655_2396450 or NC_022997_1_964286_963027.
- 15 H+ + 10 NADPH + 5 Malonyl-acyl-carrierprotein- + Fatty Acid (n-C5:0 ACP) → 5 CO2 + 5 H2O + 10 NADP + 5 ACP + pentadecanoyl-ACP (n-C15:0ACP) in the cytosol. b-ketoacyl synthetase (C15:0) (EC 2.3.1.179, 2.3.1.41), encoded by NC_022997_1_1534510_1533278 or NC_022997_1_1538141_1536915 or NC_022997_1_200861_199635 or NC_022997_1_2355438_2354185 or NC_022997_1_2397655_2396450 or NC_022997_1_964286_963027.
- 15 H+ + 10 NADPH + 5 Malonyl-acyl-carrierprotein- + Iso-C6:0 ACP → 5 CO2 + 5 H2O + 10 NADP + 5 ACP + Iso-C16:0 ACP in the cytosol. b-ketoacyl synthetase (Iso-C16:0) (EC 2.3.1.179, 2.3.1.41), encoded by NC_022997_1_1534510_1533278 or NC_022997_1_1538141_1536915 or NC_022997_1_200861_199635 or NC_022997_1_2355438_2354185 or NC_022997_1_2397655_2396450 or NC_022997_1_964286_963027.
- 18 H+ + 12 NADPH + 6 Malonyl-acyl-carrierprotein- + Fatty Acid (n-C5:0 ACP) → 6 CO2 + 6 H2O + 12 NADP + 6 ACP + heptadecanoyl-ACP (n-C17:0ACP) in the cytosol. b-ketoacyl synthetase (C17:0) (EC 2.3.1.179, 2.3.1.41), encoded by NC_022997_1_1534510_1533278 or NC_022997_1_1538141_1536915 or NC_022997_1_200861_199635 or NC_022997_1_2355438_2354185 or NC_022997_1_2397655_2396450 or NC_022997_1_964286_963027.
- H+ + Malonyl-acyl-carrierprotein- → CO2 + Acetyl-ACP in the cytosol. MALONYL-ACPDECARBOX-RXN (EC 2.3.1.179, 2.3.1.41), encoded by NC_022997_1_1534510_1533278 or NC_022997_1_1538141_1536915 or NC_022997_1_200861_199635 or NC_022997_1_2355438_2354185 or NC_022997_1_2397655_2396450 or NC_022997_1_964286_963027.
- H+ + Malonyl-acyl-carrierprotein- + Acetyl-ACP → CO2 + Acetoacetyl-ACP + ACP in the cytosol. Acyl-[acyl-carrier-protein]:malonyl-[acyl-carrier-protein] C-acyltransferase (decarboxylating) (EC 2.3.1.179, 2.3.1.41), encoded by NC_022997_1_123013_123939 or NC_022997_1_1534510_1533278 or NC_022997_1_1538141_1536915 or NC_022997_1_200861_199635 or NC_022997_1_2238849_2237194 or NC_022997_1_2355438_2354185 or NC_022997_1_2397655_2396450 or NC_022997_1_3538040_3537075 or NC_022997_1_964286_963027. KEGG R04355; MetaNetX MNXR100912.

Genes: NC_022997_1_1718990_1718232, NC_022997_1_199452_198685, NC_022997_1_2238849_2237194, NC_022997_1_201455_200946, NC_022997_1_2357019_2356279, NC_022997_1_123013_123939, NC_022997_1_1534510_1533278, NC_022997_1_1538141_1536915, NC_022997_1_200861_199635, NC_022997_1_2355438_2354185, NC_022997_1_2397655_2396450, NC_022997_1_3538040_3537075, NC_022997_1_964286_963027

Subsystem: fatty acid elongation -- saturated